bg11-EX_photon_e:478.046-control_9h_30Context_Model (extrevaro/e-merlin): Purine and Pyrimidine Biosynthesis
Organism: an organism or community that the file does not name
19 reactions and 19 genes.
The model file names no subsystems; reactions are grouped by the subsystem or pathway that their identifiers have in BiGG, VMH, KEGG or MetaCyc, so a group may be only a fragment of its pathway.

1. Aspartate carbamoyltransferase (ASPCT), EC 2.1.3.2
   L-Aspartate + Carbamoyl phosphate -> H+ + Phosphate + N-Carbamoyl-L-aspartate  (cytosol)
   Genes: SGL_RS10555

2. Dihydroorotase (DHORTS), EC 3.5.2.3
   H2O + (S)-Dihydroorotate <-> H+ + N-Carbamoyl-L-aspartate  (cytosol)
   Genes: SGL_RS03805 or SGL_RS12080

3. Adenylosuccinate synthase (ADSS), EC 6.3.4.4
   L-Aspartate + IMP C10H11N4O8P + GTP C10H12N5O14P3 -> 2 H+ + N6-(1,2-Dicarboxyethyl)-AMP + GDP C10H12N5O11P2 + Phosphate  (cytosol)
   Genes: SGL_RS05700

4. Adenylsuccinate lyase (ADSL1r), EC 4.3.2.2
   N6-(1,2-Dicarboxyethyl)-AMP <-> Fumarate + AMP C10H12N5O7P  (cytosol)
   Genes: SGL_RS11780

5. Adenylosuccinate lyase (ADSL2r), EC 4.3.2.2
   (S)-2-[5-Amino-1-(5-phospho-D-ribosyl)imidazole-4-carboxamido]succinate <-> 5-Amino-1-(5-Phospho-D-ribosyl)imidazole-4-carboxamide + Fumarate  (cytosol)
   Genes: SGL_RS11780

6. Phosphoribosylaminoimidazolecarboxamide formyltransferase (AICART), EC 2.1.2.3
   5-Amino-1-(5-Phospho-D-ribosyl)imidazole-4-carboxamide + 10-Formyltetrahydrofolate <-> 5-Formamido-1-(5-phospho-D-ribosyl)imidazole-4-carboxamide + 5,6,7,8-Tetrahydrofolate  (cytosol)
   Genes: SGL_RS18300

7. IMP cyclohydrolase (IMPC), EC 2.1.2.3, 3.5.4.10
   H2O + IMP C10H11N4O8P <-> 5-Formamido-1-(5-phospho-D-ribosyl)imidazole-4-carboxamide  (cytosol)
   Genes: SGL_RS18300

8. Phosphoribosylglycinamide formyltransferase (GARFT), EC 2.1.2.2
   10-Formyltetrahydrofolate + N1-(5-Phospho-D-ribosyl)glycinamide <-> H+ + 5,6,7,8-Tetrahydrofolate + N2-Formyl-N1-(5-phospho-D-ribosyl)glycinamide  (cytosol)
   Genes: SGL_RS14055

9. Phosphoribosylformylglycinamidine synthase (PRFGS), EC 6.3.5.3
   H2O + ATP C10H12N5O13P3 + L-Glutamine + N2-Formyl-N1-(5-phospho-D-ribosyl)glycinamide -> ADP C10H12N5O10P2 + H+ + Phosphate + L-Glutamate + 2-(Formamido)-N1-(5-phospho-D-ribosyl)acetamidine  (cytosol)
   Genes: SGL_RS02220 and SGL_RS15525 and SGL_RS15530

10. Phosphoribosylaminoimidazole synthase (PRAIS), EC 6.3.3.1
   ATP C10H12N5O13P3 + 2-(Formamido)-N1-(5-phospho-D-ribosyl)acetamidine -> ADP C10H12N5O10P2 + 2 H+ + Phosphate + 5-amino-1-(5-phospho-D-ribosyl)imidazole  (cytosol)
   Genes: SGL_RS15145

11. IMP dehydrogenase (IMPD), EC 1.1.1.205
   H2O + IMP C10H11N4O8P + NAD+ -> H+ + NADH + Xanthosine 5'-phosphate  (cytosol)
   Genes: SGL_RS08785

12. GMP synthase (GMPS), EC 6.3.5.2
   ATP C10H12N5O13P3 + Ammonium + Xanthosine 5'-phosphate -> GMP C10H12N5O8P + 2 H+ + Diphosphate + AMP C10H12N5O7P  (cytosol)
   Genes: SGL_RS13520

13. GMP synthase (GMPS2), EC 6.3.5.2
   H2O + ATP C10H12N5O13P3 + L-Glutamine + Xanthosine 5'-phosphate -> GMP C10H12N5O8P + 2 H+ + Diphosphate + L-Glutamate + AMP C10H12N5O7P  (cytosol)
   Genes: SGL_RS13520

14. Dihydoorotic acid dehydrogenase  irreversible (DHORDi), EC 1.3.99.11
   O2 + (S)-Dihydroorotate <-> Orotate C5H3N2O4 + Hydrogen peroxide  (cytosol)
   Genes: SGL_RS17005

15. Orotate phosphoribosyltransferase (ORPT), EC 2.4.2.10
   Diphosphate + Orotidine 5'-phosphate <-> 5-Phospho-alpha-D-ribose 1-diphosphate + Orotate C5H3N2O4  (cytosol)
   Genes: SGL_RS12840

16. Glutamine phosphoribosyldiphosphate amidotransferase (GLUPRT), EC 2.4.2.14
   H2O + 5-Phospho-alpha-D-ribose 1-diphosphate + L-Glutamine -> Diphosphate + L-Glutamate + 5-Phospho-beta-D-ribosylamine  (cytosol)
   Genes: SGL_RS13120

17. Phosphoribosylglycinamide synthase (PRAGSr), EC 6.3.4.13
   ATP C10H12N5O13P3 + Glycine + 5-Phospho-beta-D-ribosylamine -> ADP C10H12N5O10P2 + H+ + Phosphate + N1-(5-Phospho-D-ribosyl)glycinamide  (cytosol)
   Genes: SGL_RS10950

18. Orotidine-5'-phosphate decarboxylase (OMPDC), EC 4.1.1.23
   H+ + Orotidine 5'-phosphate -> CO2 + UMP C9H11N2O9P  (cytosol)
   Genes: SGL_RS08270

19. Phosphoribosylaminoimidazolesuccinocarboxamide synthase (PRASCSi), EC 6.3.2.6
   ATP C10H12N5O13P3 + L-Aspartate + 5-amino-1-(5-phospho-D-ribosyl)imidazole-4-carboxylate <-> ADP C10H12N5O10P2 + H+ + (S)-2-[5-Amino-1-(5-phospho-D-ribosyl)imidazole-4-carboxamido]succinate + Phosphate  (cytosol)
   Genes: SGL_RS06690

Genes: SGL_RS10555, SGL_RS11780, SGL_RS05700, SGL_RS18300, SGL_RS13120, SGL_RS13520, SGL_RS14055, SGL_RS08785, SGL_RS17005, SGL_RS03805, SGL_RS12080, SGL_RS08270, SGL_RS12840, SGL_RS10950, SGL_RS15145, SGL_RS06690, SGL_RS02220, SGL_RS15525, SGL_RS15530